A KEGG organism pathway
Organism: Chlamydia trachomatis F/SotonF3 (Prokaryotes > Bacteria > Chlamydiota > Chlamydia)
Genes are placed on KEGG's reference pathway by orthology. The organism may not use every step.
Only part of this genome's gene assignments is listed here.

Reaction sequence 1 (genes listed for only part of it):
(1) D-Ribulose 5-phosphate <=> D-Arabinose 5-phosphate. D-Arabinose 5-phosphate <=> D-Ribulose 5-phosphate (R01530, EC 5.3.1.13). Catalysed by arabinose-5-phosphate isomerase: SOTONF3_00419.
(2) D-Arabinose 5-phosphate => 3-Deoxy-D-manno-octulosonate 8-phosphate. 3-Deoxy-D-manno-octulosonate 8-phosphate + Orthophosphate <=> Phosphoenolpyruvate + D-Arabinose 5-phosphate + H2O (R03254, EC 2.5.1.55). Catalysed by 2-dehydro-3-deoxyphosphooctonate aldolase (KDO 8-P synthase): SOTONF3_00693.
(3) 3-Deoxy-D-manno-octulosonate 8-phosphate => 3-Deoxy-D-manno-octulosonate. Reaction R03350.
(4) 3-Deoxy-D-manno-octulosonate => CMP-3-deoxy-D-manno-octulosonate. CTP + 3-Deoxy-D-manno-octulosonate <=> Diphosphate + CMP-3-deoxy-D-manno-octulosonate (R03351, EC 2.7.7.38). Catalysed by 3-deoxy-manno-octulosonate cytidylyltransferase (CMP-KDO synthetase): SOTONF3_00187.

Further reactions:
  N-Acetyl-alpha-D-glucosamine 1-phosphate => UDP-N-acetyl-alpha-D-glucosamine. UTP + N-Acetyl-alpha-D-glucosamine 1-phosphate <=> Diphosphate + UDP-N-acetyl-alpha-D-glucosamine (R00416, EC 2.7.7.23). Catalysed by UDP-N-acetylglucosamine/UDP-N-acetylgalactosamine diphosphorylase: SOTONF3_00760; bifunctional UDP-N-acetylglucosamine pyrophosphorylase / glucosamine-1-phosphate N-acetyltransferase: SOTONF3_00664.

The pathway described above: O-Antigen nucleotide sugar biosynthesis - Chlamydia trachomatis F/SotonF3
KEGG pathway ctrf00541
Class: Metabolism > Glycan biosynthesis and metabolism
